iCN718 strain model 470.1738: beta-Alanine metabolism
Organism: Acinetobacter baumannii strain 470.1738
5 reactions and 7 genes.

- Beta-Aminopropion aldehyde + H2O + Nicotinamide adenine dinucleotide => Beta-Alanine + 2 H+ + Nicotinamide adenine dinucleotide - reduced in the cytosol. Beta-Aminopropion aldehyde NAD+ oxidoreductase, encoded by ABAYE1028 or ABAYE1460 or ABAYE2333 or ABAYE2837.
- Beta-Alanine + Pyruvate <=> L-Alanine + Malonate semialdehyde in the cytosol. B alanine pyruvate aminotransferase (EC 2.6.1.18), encoded by ABAYE1295.
- 2-Oxoglutarate + Beta-Alanine <=> L-Glutamate + All-trans-Octaprenyl diphosphate in the cytosol. ALAB, no gene assigned.
- L-Aspartate + H+ => Beta-Alanine + CO2 in the cytosol. Aspartate 1-decarboxylase (EC 4.1.1.11, 4.1.1.15), encoded by ABAYE2984.
- 1 3 Diaminopropane + O2 <=> 3 Aminopropanal + Hydrogen peroxide + Ammonium in the cytosol. CAO, encoded by tynA [ABAYE1710].